cleanWorkspace (franciscozorrilla/Chalmers-iGEM2018): Beta oxidation of odd-chain fatty acids (mitochondrial)
Organism: an organism or community that the file does not name
38 reactions and 11 genes.

reaction | equation | compartment | EC | gene rule | PMID
HMR_3170: Medium-Chain Acyl Coenzyme A Dehydrogenase | FAD + heneicosanoyl-CoA → (2E)-heneicosenoyl-CoA + FADH2 | system | 1.3.8.7, 1.3.8.8, 1.3.8.9, 1.3.99.- | ACADVL or ACADL or ACADM or ACAD9 | -
HMR_3171: Enoyl Coenzyme A Hydratase | (2E)-heneicosenoyl-CoA + water → 3-hydroxyheneicosanoyl-CoA | system | 4.2.1.17 | HADHA or ECHS1 | -
HMR_3172: 3-Hydroxyacyl Coenzyme A Dehydrogenase | 3-hydroxyheneicosanoyl-CoA + NAD+ → 3-oxoheneicosanoyl-CoA + H+ + NADH | system | 1.1.1.35, 1.1.1.211 | HSD17B10 or HADHA or HADH | -
HMR_3173: Acetyl Coenzyme A C-Acyltransferase | 3-oxoheneicosanoyl-CoA + CoA → acetyl-CoA + nonadecanoyl-CoA | system | 2.3.1.16, 1.1.1.211 | HADHA or HADHB or ACAA2 | -
HMR_3174: Medium-Chain Acyl Coenzyme A Dehydrogenase | FAD + nonadecanoyl-CoA → (2E)-nonadecenoyl-CoA + FADH2 | system | 1.3.8.7, 1.3.8.8, 1.3.8.9, 1.3.99.- | ACADVL or ACADL or ACADM or ACAD9 | -
HMR_3175: Enoyl Coenzyme A Hydratase | (2E)-nonadecenoyl-CoA + water → 3-hydroxynonadecanoyl-CoA | system | 4.2.1.17 | HADHA or ECHS1 | -
HMR_3176: 3-Hydroxyacyl Coenzyme A Dehydrogenase | 3-hydroxynonadecanoyl-CoA + NAD+ → 3-oxononadecanoyl-CoA + H+ + NADH | system | 1.1.1.35, 1.1.1.211 | HSD17B10 or HADHA or HADH | -
HMR_3177: Acetyl Coenzyme A C-Acyltransferase | 3-oxononadecanoyl-CoA + CoA → acetyl-CoA + heptadecanoyl-CoA | system | 2.3.1.16, 1.1.1.211 | HADHA or HADHB or ACAA2 | -
HMR_3178: Medium-Chain Acyl Coenzyme A Dehydrogenase | FAD + heptadecanoyl-CoA → (2E)-heptadecenoyl-CoA + FADH2 | system | 1.3.8.7, 1.3.8.8, 1.3.8.9, 1.3.99.- | ACADVL or ACADL or ACADM or ACAD9 | -
HMR_3179: Enoyl Coenzyme A Hydratase | (2E)-heptadecenoyl-CoA + water → 3-hydroxyheptadecanoyl-CoA | system | 4.2.1.17 | HADHA or ECHS1 | -
HMR_3180: 3-Hydroxyacyl Coenzyme A Dehydrogenase | 3-hydroxyheptadecanoyl-CoA + NAD+ → 3-oxoheptadecanoyl-CoA + H+ + NADH | system | 1.1.1.35, 1.1.1.211 | HSD17B10 or HADHA or HADH | -
HMR_3181: Acetyl Coenzyme A C-Acyltransferase | 3-oxoheptadecanoyl-CoA + CoA → acetyl-CoA + pentadecanoyl-CoA | system | 2.3.1.16, 1.1.1.211 | HADHA or HADHB or ACAA2 | -
HMR_3182: Medium-Chain Acyl Coenzyme A Dehydrogenase | FAD + pentadecanoyl-CoA → (2E)-pentadecenoyl-CoA + FADH2 | system | 1.3.8.7, 1.3.8.8, 1.3.8.9, 1.3.99.- | ACADVL or ACADL or ACADM or ACAD9 | -
HMR_3183: Enoyl Coenzyme A Hydratase | (2E)-pentadecenoyl-CoA + water → 3-hydroxypentadecanoyl-CoA | system | 4.2.1.17 | HADHA or ECHS1 | -
HMR_3184: 3-Hydroxyacyl Coenzyme A Dehydrogenase | 3-hydroxypentadecanoyl-CoA + NAD+ → 3-oxopentadecanoyl-CoA + H+ + NADH | system | 1.1.1.35, 1.1.1.211 | HSD17B10 or HADHA or HADH | -
HMR_3185: Acetyl Coenzyme A C-Acyltransferase | 3-oxopentadecanoyl-CoA + CoA → acetyl-CoA + tridecanoyl-CoA | system | 2.3.1.16, 1.1.1.211 | HADHA or HADHB or ACAA2 | -
HMR_3186: Medium-Chain Acyl Coenzyme A Dehydrogenase | FAD + tridecanoyl-CoA → (2E)-tridecenoyl-CoA + FADH2 | system | 1.3.8.7, 1.3.8.8, 1.3.8.9, 1.3.99.- | ACADVL or ACADL or ACADM or ACAD9 | -
HMR_3187: Enoyl Coenzyme A Hydratase | (2E)-tridecenoyl-CoA + water → 3-hydroxytridecanoyl-CoA | system | 4.2.1.17 | HADHA or ECHS1 | -
HMR_3188: 3-Hydroxyacyl Coenzyme A Dehydrogenase | 3-hydroxytridecanoyl-CoA + NAD+ → 3-oxotridecanoyl-CoA + H+ + NADH | system | 1.1.1.35, 1.1.1.211 | HSD17B10 or HADHA or HADH | -
HMR_3189: Acetyl Coenzyme A C-Acyltransferase | 3-oxotridecanoyl-CoA + CoA → acetyl-CoA + undecanoyl-CoA | system | 2.3.1.16, 1.1.1.211 | HADHA or HADHB or ACAA2 | -
HMR_3190: Medium-Chain Acyl Coenzyme A Dehydrogenase | FAD + undecanoyl-CoA → (2E)-undecenoyl-CoA + FADH2 | system | 1.3.8.7, 1.3.99.- | ACADM or ACAD9 | -
HMR_3191: Enoyl Coenzyme A Hydratase | (2E)-undecenoyl-CoA + water → 3-hydroxyundecanoyl-CoA | system | 4.2.1.17 | HADHA or ECHS1 | -
HMR_3192: 3-Hydroxyacyl Coenzyme A Dehydrogenase | 3-hydroxyundecanoyl-CoA + NAD+ → 3-oxoundecanoyl-CoA + H+ + NADH | system | 1.1.1.35, 1.1.1.211 | HSD17B10 or HADHA or HADH | -
HMR_3193: Acetyl Coenzyme A C-Acyltransferase | 3-oxoundecanoyl-CoA + CoA → acetyl-CoA + nonanoyl-CoA | system | 2.3.1.16, 1.1.1.211 | HADHA or HADHB or ACAA2 | -
HMR_3194: Medium-Chain Acyl Coenzyme A Dehydrogenase | FAD + nonanoyl-CoA → (2E)-nonenoyl-CoA + FADH2 | system | 1.3.8.7, 1.3.99.- | ACADM or ACAD9 | -
HMR_3195: Enoyl Coenzyme A Hydratase | (2E)-nonenoyl-CoA + water → 3-hydroxynonanoyl-CoA | system | 4.2.1.17 | HADHA or ECHS1 | -
HMR_3196: 3-Hydroxyacyl Coenzyme A Dehydrogenase | 3-hydroxynonanoyl-CoA + NAD+ → 3-oxononanoyl-CoA + H+ + NADH | system | 1.1.1.35, 1.1.1.211 | HSD17B10 or HADHA or HADH | -
HMR_3197: Acetyl Coenzyme A C-Acyltransferase | 3-oxononanoyl-CoA + CoA → acetyl-CoA + heptanoyl-CoA | system | 2.3.1.16, 1.1.1.211 | HADHA or HADHB or ACAA2 | -
HMR_3198: Medium-Chain Acyl Coenzyme A Dehydrogenase | FAD + heptanoyl-CoA → (2E)-heptenoyl-CoA + FADH2 | system | 1.3.8.7, 1.3.99.- | ACADM or ACAD9 | -
HMR_3199: Enoyl Coenzyme A Hydratase | (2E)-heptenoyl-CoA + water → 3-hydroxyheptanoyl-CoA | system | 4.2.1.17 | HADHA or ECHS1 | -
HMR_3200: 3-Hydroxyacyl Coenzyme A Dehydrogenase | 3-hydroxyheptanoyl-CoA + NAD+ → 3-oxoheptanoyl-CoA + H+ + NADH | system | 1.1.1.35, 1.1.1.211 | HSD17B10 or HADHA or HADH | -
HMR_3201: Acetyl Coenzyme A C-Acyltransferase | 3-oxoheptanoyl-CoA + CoA → acetyl-CoA + pentanoyl-CoA | system | 2.3.1.16, 1.1.1.211 | HADHA or HADHB or ACAA2 | -
HMR_3202: 2-Methyl-Branched-Chain-Enoyl Coenzyme A Reductase | FAD + pentanoyl-CoA → (2E)-pentenoyl-CoA + FADH2 | system | 1.3.8.5 | ACADSB | -
HMR_3203: Enoyl Coenzyme A Hydratase | (2E)-pentenoyl-CoA + water → 3-hydroxypentanoyl-CoA | system | 4.2.1.17 | HADHA or ECHS1 | -
HMR_3204: 3-Hydroxyacyl Coenzyme A Dehydrogenase | 3-hydroxypentanoyl-CoA + NAD+ → 3-oxopentanoyl-CoA + H+ + NADH | system | 1.1.1.35, 1.1.1.211 | HSD17B10 or HADHA or HADH | -
HMR_3205: Acetyl Coenzyme A C-Acyltransferase | 3-oxopentanoyl-CoA + CoA → acetyl-CoA + propanoyl-CoA | system | 2.3.1.16, 1.1.1.211 | HADHA or HADHB or ACAA2 | -
HMR_3396: HMR 3396 | (10Z)-heptadecenoyl-CoA + 7 CoA + 6 FAD + 7 water + 7 NAD+ → 7 acetyl-CoA + 6 FADH2 + 7 H+ + 7 NADH + propanoyl-CoA | system | - | - | -
HMR_3397: HMR 3397 | 9-heptadecenoyl-CoA + 7 CoA + 6 FAD + 7 water + 7 NAD+ → 7 acetyl-CoA + 6 FADH2 + 7 H+ + 7 NADH + propanoyl-CoA | system | - | - | -

Genes: ACADVL, ACADL, ACADM, ACAD9, HADHA, ECHS1, HSD17B10, HADH, HADHB, ACAA2, ACADSB